A KEGG organism pathway
Organism: Bacillus velezensis JS25R (Prokaryotes > Bacteria > Bacilli > Bacillus)
Projected from a reference pathway through KEGG orthologs, so not all of it need apply to this organism.

## Reactions
- 4-Methylcatechol => 2-Hydroxy-5-methyl-cis,cis-muconic semialdehyde. 4-Methylcatechol + Oxygen <=> 2-Hydroxy-5-methyl-cis,cis-muconic semialdehyde (R05295, EC 1.13.11.2). Catalysed by catechol 2,3-dioxygenase: catE (NG74_00839).
- 2-Hydroxy-5-methyl-cis,cis-muconate <=> 2-Oxo-5-methyl-cis-muconate (R05389, EC 5.3.2.6). Catalysed by 4-oxalocrotonate tautomerase: ywhB (NG74_03642).
- 2,3-Dihydroxytoluene => 2-Hydroxy-6-keto-2,4-heptadienoate. 2,3-Dihydroxytoluene + Oxygen <=> 2-Hydroxy-6-keto-2,4-heptadienoate (R04089, EC 1.13.11.2). Catalysed by catechol 2,3-dioxygenase: catE.

This pathway is Xylene degradation - Bacillus velezensis JS25R.
KEGG pathway bmp00622
Class: Metabolism > Xenobiotics biodegradation and metabolism
